Glyoxylate and dicarboxylate metabolism - Lysinibacillus sp. YS11
KEGG pathway lys00630
Organism: Lysinibacillus sp. YS11 (Prokaryotes > Bacteria > Bacilli > Lysinibacillus)
Projected from a reference pathway through KEGG orthologs, so not all of it need apply to this organism.
Class: Metabolism > Carbohydrate metabolism

Glyoxylate cycle (module M00012, complete in this genome)
(1) Acetyl-CoA + Oxaloacetate <=> Citrate. Citrate + CoA <=> Acetyl-CoA + H2O + Oxaloacetate (R00351, EC 2.3.3.1). Catalysed by citrate synthase: LBYS11_16975.
(2) Citrate <=> cis-Aconitate. Citrate <=> cis-Aconitate + H2O (R01325, EC 4.2.1.3). Catalysed by aconitate hydratase: acnA (LBYS11_12015).
(3) cis-Aconitate <=> Isocitrate. Isocitrate <=> cis-Aconitate + H2O (R01900, EC 4.2.1.3). Catalysed by aconitate hydratase: acnA.
(4) Isocitrate => Glyoxylate. Isocitrate <=> Succinate + Glyoxylate (R00479, EC 4.1.3.1). Catalysed by isocitrate/methylisocitrate lyase: LBYS11_00745.
(5) Acetyl-CoA + Glyoxylate <=> (S)-Malate. (S)-Malate + CoA <=> Acetyl-CoA + H2O + Glyoxylate (R00472, EC 2.3.3.9). Catalysed by malate synthase: LBYS11_00750.
(6) (S)-Malate <=> Oxaloacetate. (S)-Malate + NAD+ <=> Oxaloacetate + NADH + H+ (R00342, EC 1.1.1.37). Catalysed by malate dehydrogenase: mdh (LBYS11_07530), mdh (LBYS11_16965), mdh (LBYS11_08835).

Propanoyl-CoA metabolism, propanoyl-CoA => succinyl-CoA (module M00741, partly present)
(1) Propanoyl-CoA => (S)-Methylmalonyl-CoA. ATP + Propanoyl-CoA + HCO3- <=> ADP + Orthophosphate + (S)-Methylmalonyl-CoA (R01859, EC 6.4.1.3). Catalysed by propionyl-CoA carboxylase beta subunit: LBYS11_14080.
(2) (S)-Methylmalonyl-CoA => (R)-Methylmalonyl-CoA. (R)-Methylmalonyl-CoA <=> (S)-Methylmalonyl-CoA (R02765, EC 5.1.99.1). Catalysed by methylmalonyl-CoA/ethylmalonyl-CoA epimerase: mce (LBYS11_14085).
(3) (R)-Methylmalonyl-CoA <=> Succinyl-CoA (R00833, EC 5.4.99.2). Catalysed by methylmalonyl-CoA mutase: LBYS11_14105, LBYS11_14110.

Further reactions
  Acetyl-CoA => Acetoacetyl-CoA. 2 Acetyl-CoA <=> CoA + Acetoacetyl-CoA (R00238, EC 2.3.1.9). Catalysed by acetyl-CoA C-acetyltransferase: LBYS11_05880, LBYS11_02680.
  (R)-3-Hydroxybutanoyl-CoA => Crotonoyl-CoA. (R)-3-Hydroxybutanoyl-CoA <=> Crotonoyl-CoA + H2O (R03027, EC 4.2.1.55). Catalysed by 3-hydroxybutyryl-CoA dehydratase: LBYS11_16960.
  (2S)-Ethylmalonyl-CoA <=> (2R)-Ethylmalonyl-CoA (R09979, EC 5.1.99.1). Catalysed by methylmalonyl-CoA/ethylmalonyl-CoA epimerase: mce.
  2-Phosphoglycolate => Glycolate. 2-Phosphoglycolate + H2O <=> Glycolate + Orthophosphate (R01334, EC 3.1.3.18). Catalysed by phosphoglycolate phosphatase: LBYS11_05830, LBYS11_08775, LBYS11_07185.
  Hydrogen peroxide => Oxygen. 2 Hydrogen peroxide <=> Oxygen + 2 H2O (R00009, EC 1.11.1.6). Catalysed by catalase: LBYS11_03705, LBYS11_01240, LBYS11_19340, LBYS11_20390.
  Glycine => L-Serine. 5,10-Methylenetetrahydrofolate + Glycine + H2O <=> Tetrahydrofolate + L-Serine (R00945, EC 2.1.2.1). Catalysed by glycine hydroxymethyltransferase: LBYS11_02840.
  Hydroxypyruvate => D-Glycerate. D-Glycerate + NAD+ <=> Hydroxypyruvate + NADH + H+ (R01388, EC 1.1.1.26). Catalysed by glyoxylate reductase: LBYS11_02045.
  Glycine => Ammonia. Glycine + Tetrahydrofolate + NAD+ <=> 5,10-Methylenetetrahydrofolate + Ammonia + CO2 + NADH + H+ (R01221, EC 1.4.1.27). Catalysed by glycine cleavage system P protein (glycine dehydrogenase) subunit 1: LBYS11_13220, LBYS11_14445; glycine cleavage system P protein (glycine dehydrogenase) subunit 2: LBYS11_13215, LBYS11_14440; dihydrolipoyl dehydrogenase: lpdA (LBYS11_03710), lpdA (LBYS11_04115), lpdA (LBYS11_14130); glycine cleavage system T protein (aminomethyltransferase): gcvT (LBYS11_14450); glycine cleavage system H protein: gcvH (LBYS11_18370).
  Oxalate => Formate. Oxalate <=> Formate + CO2 (R00522, EC 4.1.1.2). Catalysed by oxalate decarboxylase: LBYS11_11970.
  Formate <=> CO2. Formate + NAD+ <=> H+ + CO2 + NADH (R00519, EC 1.17.1.9). Catalysed by formate dehydrogenase major subunit: LBYS11_13175.
  Glycolate <=> Glyoxylate. Glycolate + NAD+ <=> Glyoxylate + NADH + H+ (R00717, EC 1.1.1.26). Catalysed by glyoxylate reductase: LBYS11_02045.
  L-Glutamate => L-Glutamine. ATP + L-Glutamate + Ammonia <=> ADP + Orthophosphate + L-Glutamine (R00253, EC 6.3.1.2). Catalysed by glutamine synthetase: glnA (LBYS11_05630), glnA (LBYS11_06065).
  D-Glycerate => 2-Phospho-D-glycerate. D-Glycerate + ATP <=> 2-Phospho-D-glycerate + ADP (R08572, EC 2.7.1.165). Catalysed by glycerate 2-kinase: LBYS11_19215.
  Acetate => Acetyl-CoA. ATP + Acetate + CoA <=> AMP + Diphosphate + Acetyl-CoA (R00235, EC 6.2.1.1). Catalysed by acetyl-CoA synthetase: LBYS11_17075, LBYS11_17195, LBYS11_21970.
  4-Hydroxy-2-oxoglutarate <=> Pyruvate + Glyoxylate (R00470, EC 4.1.3.42). Catalysed by 2-dehydro-3-deoxyphosphogluconate aldolase / (4S)-4-hydroxy-2-oxoglutarate aldolase: LBYS11_21830.
  N-Formylderivatives => Formate. Formamide + H2O <=> Formate + Ammonia (R00524, EC 3.5.1.49). Catalysed by formamidase: LBYS11_01115.
  meso-Tartaric acid <=> 2-Hydroxy-3-oxosuccinate. meso-Tartaric acid + NAD+ <=> 2-Hydroxy-3-oxosuccinate + NADH + H+ (R02545, EC 1.1.1.93). Catalysed by tartrate dehydrogenase/decarboxylase / D-malate dehydrogenase: LBYS11_07915, LBYS11_04325.
  (R,R)-Tartaric acid <=> 2-Hydroxy-3-oxosuccinate. (R,R)-Tartaric acid + NAD+ <=> 2-Hydroxy-3-oxosuccinate + NADH + H+ (R06180, EC 1.1.1.93). Catalysed by tartrate dehydrogenase/decarboxylase / D-malate dehydrogenase: LBYS11_07915, LBYS11_04325.

Modules complete in this genome
  Glyoxylate cycle (M00012)
  Glycine cleavage system (M00621)
